Sulfur cycle - Lactobacillus acidophilus NCFM
KEGG pathway lac01320
Organism: Lactobacillus acidophilus NCFM (Prokaryotes > Bacteria > Bacilli > Lactobacillus)
Genes are placed on KEGG's reference pathway by orthology. The organism may not use every step.
Class: Pathway map

Sulfur is one of the six most common chemical elements CHNOPS that constitute living organisms. This map shows a biogeochemical cycle of sulfur compounds and how different microorganisms are responsible for chemical transformations under different environments including atmospheric, hydrospheric and lithospheric environments. Details of chemical reactions and responsible enzymes are shown in map00920 for Sulfur metabolism. Here chemical transformations are represented by KEGG modules, including sulfur reduction from elemental sulfur to hydrogen sulfide by sulfur-reducing bacteria and archaea, sulfide oxidation from hydrogen sulfide to elemental sulfur by sulfur-oxidizing phototrophs, sulfur oxidataion from thiosulfate to sulfate by sulfur-oxidizing chemotrophs, dissimilatory sulfate reduction by sulfate-reducing bacteria and archaea, and assimilatory sulfate reduction by both prokaryotes and eukaryotes excluding animals.

Reactions:
Hydrogen sulfide => L-Cysteine. O-Acetyl-L-serine + Hydrogen sulfide <=> L-Cysteine + Acetate (R00897, EC 2.5.1.47). Catalysed by cysteine synthase: LBA1087, LBA1238.

Modules complete in this genome:
Cysteine biosynthesis, serine => cysteine (M00021)
